gmx (ericamanga/SoybeanSeedModel): Reactions with no subsystem (part 8 of 16)
Organism: an organism or community that the file does not name
2691 reactions and 6127 genes.

1191. RXN1F-155 (RXN1F_155_c)
   violaxanthin <=> trans-neoxanthin  (cytosol)
   Genes: GLYMA.08G365700 or GLYMA.19G047800 or GLYMA.18G296600 or GLYMA.12G186300 or GLYMA.13G315200

1192. neoxanthin isomerase (RXN_8074_c)
   trans-neoxanthin => 9'-cis-neoxanthin  (cytosol)

1193. RXN-698 (RXN_698_c)
   oxygen + 9'-cis-neoxanthin => 2-cis,4-trans-xanthoxin + (3S,5R,6R)-3,5-dihydroxy-6,7-didehydro-5,6-dihydro-12'-apo-beta;-caroten-12'-al  (cytosol)
   Genes: GLYMA.01G154900 or GLYMA.05G140900 or GLYMA.06G085000 or GLYMA.08G176300 or GLYMA.08G096200 or GLYMA.04G083500 or GLYMA.15G250100 or GLYMA.08G255400 or GLYMA.04G083600 or GLYMA.06G085100

1194. 1.1.1.288-RXN (1_1_1_288_RXN_c)
   NAD + 2-cis,4-trans-xanthoxin => H+ + NADH + (+)-cis-abscisic aldehyde  (cytosol)
   Genes: GLYMA.08G255600 or GLYMA.18G209200 or GLYMA.16G049500 or GLYMA.03G041500 or GLYMA.09G279800 or GLYMA.11G151700 or GLYMA.11G151400

1195. 1.2.3.14-RXN (1_2_3_14_RXN_c)
   (+)-cis-abscisic aldehyde + oxygen + H2O => H+ + hydrogen peroxide + 2-cis-abscisate  (cytosol)

1196. 1.14.13.93-RXN (1_14_13_93_RXN_c)
   H+ + NADPH + oxygen + 2-cis-abscisate => NADP+ + H2O + 8'-hydroxyabscisate  (cytosol)
   Genes: GLYMA.02G053700 or GLYMA.07G126700 or GLYMA.17G133900 or GLYMA.04G030200 or GLYMA.16G076600 or GLYMA.02G132200 or GLYMA.07G212700 or GLYMA.02G083200 or GLYMA.09G218600 or GLYMA.05G051900 or GLYMA.02G083000 or GLYMA.17G242200 or GLYMA.16G109300 or GLYMA.06G030200 or GLYMA.09G282900 or GLYMA.16G168900 or GLYMA.14G082900 or GLYMA.01G153300 or GLYMA.16G110700 or GLYMA.12G146400 or GLYMA.16G168600

1197. RXN-8153 (RXN_8153_c)
   8'-hydroxyabscisate => phaseic acid  (cytosol)

1198. RXN-8155 (RXN_8155_c)
   2-cis-abscisate + UDP-alpha;-D-glucose => UDP + beta;-D-glucopyranosyl abscisate  (cytosol)
   Genes: GLYMA.10G262700 or GLYMA.02G104400 or GLYMA.07G215500 or GLYMA.02G104500 or GLYMA.17G166500 or GLYMA.02G104300

1199. RXN-7893 (RXN_7893_c)
   oxygen + 9'-cis-neoxanthin => 5,6-epoxy-3-hydroxy-12'-apo-beta;-caroten-12'-al + grasshopper ketone  (cytosol)
   Genes: GLYMA.13G202200 or GLYMA.12G236700

1200. RXN-7892 (RXN_7892_c)
   oxygen + 5,6-epoxy-3-hydroxy-12'-apo-beta;-caroten-12'-al => 4,9-dimethyldodeca-2,4,6,8,10-pentaene-1,12-dial + 5,6-epoxy-3-hydroxy-9-apo-beta;-caroten-9-one  (cytosol)
   Genes: GLYMA.13G202200 or GLYMA.12G236700

1201. RXN-7894 (RXN_7894_c)
   oxygen + 9'-cis-neoxanthin => 5,6-epoxy-3-hydroxy-9-apo-beta;-caroten-9-one + 3,5-dihydroxy-6,7-didehydro-12'-apo-beta;-caroten-12'-al  (cytosol)
   Genes: GLYMA.13G202200 or GLYMA.12G236700

1202. RXN-7895 (RXN_7895_c)
   oxygen + 3,5-dihydroxy-6,7-didehydro-12'-apo-beta;-caroten-12'-al => 4,9-dimethyldodeca-2,4,6,8,10-pentaene-1,12-dial + grasshopper ketone  (cytosol)
   Genes: GLYMA.13G202200 or GLYMA.12G236700

1203. RXN-13193 (RXN_13193_NAD_c)
   2 H+ + 2 NADH + 2 oxygen + zeaxanthin => 2 NAD + 2 H2O + violaxanthin  (cytosol)
   Genes: GLYMA.04G180600 or GLYMA.20G058100 or GLYMA.11G055700 or GLYMA.17G174500 or GLYMA.01G186200 or GLYMA.02G289400 or GLYMA.09G098900 or GLYMA.14G153300 or GLYMA.17G075800 or GLYMA.09G000600 or GLYMA.14G025600 or GLYMA.15G205900 or GLYMA.13G155200

1204. RXN-7885 (RXN_7885_c)
   2 oxygen + zeaxanthin => 4,9-dimethyldodeca-2,4,6,8,10-pentaene-1,12-dial + 2 3-hydroxy-beta;-ionone  (cytosol)
   Genes: GLYMA.13G202200 or GLYMA.12G236700

1205. zeaxanthin epoxidase (RXN_7978_NADP_c)
   H+ + NADPH + oxygen + zeaxanthin => NADP+ + H2O + antheraxanthin  (cytosol)
   Genes: GLYMA.04G180600 or GLYMA.20G058100 or GLYMA.02G289400 or GLYMA.09G098900 or GLYMA.14G153300 or GLYMA.17G075800 or GLYMA.01G186200 or GLYMA.17G174500 or GLYMA.09G000600 or GLYMA.14G025600 or GLYMA.15G205900 or GLYMA.13G155200 or GLYMA.11G055700

1206. antheraxanthin epoxidase (RXN_7979_NADP_c)
   H+ + NADPH + oxygen + antheraxanthin => NADP+ + H2O + violaxanthin  (cytosol)
   Genes: GLYMA.04G180600 or GLYMA.20G058100 or GLYMA.02G289400 or GLYMA.09G098900 or GLYMA.14G153300 or GLYMA.17G075800 or GLYMA.01G186200 or GLYMA.17G174500 or GLYMA.09G000600 or GLYMA.14G025600 or GLYMA.15G205900 or GLYMA.13G155200 or GLYMA.11G055700

1207. antheraxanthin epoxidase (RXN_7979_NAD_c)
   H+ + NADH + oxygen + antheraxanthin => NAD + H2O + violaxanthin  (cytosol)
   Genes: GLYMA.04G180600 or GLYMA.20G058100 or GLYMA.02G289400 or GLYMA.09G098900 or GLYMA.14G153300 or GLYMA.17G075800 or GLYMA.01G186200 or GLYMA.17G174500 or GLYMA.09G000600 or GLYMA.14G025600 or GLYMA.15G205900 or GLYMA.13G155200 or GLYMA.11G055700

1208. zeaxanthin epoxidase (RXN_7978_NAD_c)
   H+ + NADH + oxygen + zeaxanthin => NAD + H2O + antheraxanthin  (cytosol)
   Genes: GLYMA.04G180600 or GLYMA.20G058100 or GLYMA.02G289400 or GLYMA.09G098900 or GLYMA.14G153300 or GLYMA.17G075800 or GLYMA.01G186200 or GLYMA.17G174500 or GLYMA.09G000600 or GLYMA.14G025600 or GLYMA.15G205900 or GLYMA.13G155200 or GLYMA.11G055700

1209. RXN-8469 (RXN_8469_c)
   2 oxygen + zeaxanthin => 2 (3S)-3-hydroxycyclocitral + crocetin dialdehyde  (cytosol)
   Genes: GLYMA.01G154900

1210. RXN-15598 (RXN_15598_c)
   L-ascorbate + Fe3+ => IRON(II) + monodehydroascorbate radical  (cytosol)
   Genes: GLYMA.13G047600 or GLYMA.20G012400 or GLYMA.07G174600 or GLYMA.01G089700 or GLYMA.20G012500 or GLYMA.08G094000 or GLYMA.02G101300 or GLYMA.19G044200 or GLYMA.05G138800 or GLYMA.20G158300 or GLYMA.10G236200

1211. monodehydroascorbate reductase (NADPH) (RXN_3522_c)
   NADPH + 2 monodehydroascorbate radical => H+ + NADP+ + 2 L-ascorbate  (cytosol)
   Genes: GLYMA.10G067500 or GLYMA.11G209100

1212. L-ascorbate peroxidase (RXN_3521_c)
   2 H+ + hydrogen peroxide + 2 L-ascorbate => 2 H2O + 2 monodehydroascorbate radical  (cytosol)
   Genes: GLYMA.02G209000 or GLYMA.19G103900 or GLYMA.15G180400 or GLYMA.01G162400 or GLYMA.14G177200 or GLYMA.12G073100 or GLYMA.12G032300 or GLYMA.10G072600 or GLYMA.04G248300 or GLYMA.01G164600 or GLYMA.11G107200 or GLYMA.01G164700 or GLYMA.06G114400 or GLYMA.11G078400 or GLYMA.19G051400 or GLYMA.U021900 or GLYMA.11G080900 or GLYMA.06G068200

1213. L-ascorbate peroxidase (RXN_3523_c)
   2 monodehydroascorbate radical => H+ + L-dehydro-ascorbate + L-ascorbate  (cytosol)

1214. RXN-3541 (RXN_3541_c)
   4 H+ + oxygen + 4 L-ascorbate => 2 H2O + 4 monodehydroascorbate radical  (cytosol)
   Genes: GLYMA.06G307100 or GLYMA.05G082900 or GLYMA.15G109000 or GLYMA.19G054000 or GLYMA.13G033600 or GLYMA.07G261800 or GLYMA.14G041300 or GLYMA.12G192800 or GLYMA.17G180400 or GLYMA.01G183100 or GLYMA.06G318800 or GLYMA.08G343500 or GLYMA.05G056100 or GLYMA.20G051600 or GLYMA.08G138900 or GLYMA.11G256700 or GLYMA.17G012300 or GLYMA.06G019800 or GLYMA.12G097700 or GLYMA.04G119600 or GLYMA.07G225400 or GLYMA.05G082700 or GLYMA.20G051700 or GLYMA.20G051900 or GLYMA.17G138300 or GLYMA.U040600 or GLYMA.07G225300 or GLYMA.17G180500 or GLYMA.20G025200 or GLYMA.11G059200 or GLYMA.13G076900

1215. PROTOHEMEFERROCHELAT-RXN (PROTOHEMEFERROCHELAT_RXN_c)
   IRON(II) + protoporphyrin IX => 2 H+ + Heme  (cytosol)
   Genes: GLYMA.U039000 or GLYMA.04G050400 or GLYMA.05G197600 or GLYMA.08G005000 or GLYMA.04G205600 or GLYMA.06G051100 or GLYMA.06G159900

1216. Fenton reaction (RXN_12540_c)
   hydrogen peroxide + IRON(II) => OH- + Fe3+ + hydroxyl radical  (cytosol)

1217. RXN-12541 (RXN_12541_c)
   2 oxygen + 2 IRON(II) => 2 Fe3+ + 2 superoxide anion  (cytosol)

1218. SUPEROX-DISMUT-RXN (SUPEROX_DISMUT_RXN_c)
   2 H+ + 2 superoxide anion => hydrogen peroxide + oxygen  (cytosol)
   Genes: GLYMA.06G144500 or GLYMA.10G117100 or GLYMA.12G178800 or GLYMA.03G242900 or GLYMA.20G050800 or GLYMA.10G193500 or GLYMA.16G153900 or GLYMA.19G240400 or GLYMA.02G087700 or GLYMA.12G081300 or GLYMA.04G221300 or GLYMA.11G192700 or GLYMA.20G196900

1219. RXN0-1483 (RXN0_1483_c)
   4 H+ + oxygen + 4 IRON(II) => 2 H2O + 4 Fe3+  (cytosol)
   Genes: GLYMA.02G262500 or GLYMA.05G095400 or GLYMA.14G197500 or GLYMA.18G024600 or GLYMA.14G056800 or GLYMA.01G124500 or GLYMA.19G118800 or GLYMA.07G155200 or GLYMA.18G004600 or GLYMA.18G205800 or GLYMA.03G050100 or GLYMA.02G230400 or GLYMA.11G232600 or GLYMA.03G007300

1220. RXN-13689 (RXN_13689_c)
   oxygen + L-gulono-1,4-lactone => H+ + hydrogen peroxide + L-ascorbate  (cytosol)
   Genes: GLYMA.16G020100 or GLYMA.17G195100 or GLYMA.16G020000 or GLYMA.07G050900 or GLYMA.19G259300 or GLYMA.16G019900 or GLYMA.03G260600 or GLYMA.19G259400

1221. RXN-8783 (RXN_8783_c)
   H2O + L-gulono-1,4-lactone => H+ + L-gulonate  (cytosol)

1222. RXN4FS-11 (RXN4FS_11_c)
   4 an oxidized c-type cytochrome + L-gulono-1,4-lactone => 4 H+ + L-dehydro-ascorbate + 4 a reduced c-type cytochrome  (cytosol)
   Genes: GLYMA.02G166300 or GLYMA.10G104100

1223. RXN4FS-13 (RXN4FS_13_c)
   alpha;-D-glucose 1-phosphate + GDP-beta;-L-galactose => GDP-alpha;-D-glucose + beta;-L-galactose 1-phosphate  (cytosol)
   Genes: GLYMA.14G021800 or GLYMA.02G292800 or GLYMA.18G092900 or GLYMA.08G319500

1224. RXNQT-4141 (RXNQT_4141_c)
   phosphate + GDP-beta;-L-galactose => H+ + GDP + beta;-L-galactose 1-phosphate  (cytosol)
   Genes: GLYMA.14G021800 or GLYMA.08G319500 or GLYMA.18G092900 or GLYMA.02G292800

1225. DTDPGLUCOSEPP-RXN (DTDPGLUCOSEPP_RXN_c)
   H+ + alpha;-D-glucose 1-phosphate + TTP => diphosphate + dTDP-alpha;-D-glucose  (cytosol)

1226. DTDPGLUCDEHYDRAT-RXN (DTDPGLUCDEHYDRAT_RXN_c)
   dTDP-alpha;-D-glucose => H2O + dTDP-4-dehydro-6-deoxy-alpha;-D-glucopyranose  (cytosol)

1227. DTDPDEHYDRHAMEPIM-RXN (DTDPDEHYDRHAMEPIM_RXN_c)
   dTDP-4-dehydro-6-deoxy-alpha;-D-glucopyranose => dTDP-4-dehydro-beta;-L-rhamnose  (cytosol)
   Genes: GLYMA.05G050500 or GLYMA.01G215400 or GLYMA.17G132500

1228. RXN-5461 (RXN_5461_c)
   H+ + NADPH + dTDP-4-dehydro-6-deoxy-alpha;-D-glucopyranose => NADP+ + dTDP-beta;-L-rhamnose  (cytosol)
   Genes: GLYMA.05G050500 or GLYMA.01G215400 or GLYMA.17G132500

1229. DTDPDEHYRHAMREDUCT-RXN (DTDPDEHYRHAMREDUCT_RXN_c)
   NADP+ + dTDP-beta;-L-rhamnose => H+ + NADPH + dTDP-4-dehydro-beta;-L-rhamnose  (cytosol)
   Genes: GLYMA.07G075200 or GLYMA.03G015100 or GLYMA.01G215400 or GLYMA.05G050500 or GLYMA.17G132500

1230. DTDPRHAMSYNTHMULTI-RXN (DTDPRHAMSYNTHMULTI_RXN_c)
   NAD + dTDP-beta;-L-rhamnose => H+ + NADH + dTDP-4-dehydro-6-deoxy-alpha;-D-glucopyranose  (cytosol)
   Genes: GLYMA.05G050500 or GLYMA.01G215400 or GLYMA.17G132500

1231. GLUC1PURIDYLTRANS-RXN (GLUC1PURIDYLTRANS_RXN_c)
   H+ + UTP + alpha;-D-glucose 1-phosphate <=> UDP-alpha;-D-glucose + diphosphate  (cytosol)
   Genes: GLYMA.12G133100 or GLYMA.09G113700 or GLYMA.11G231700 or GLYMA.18G025500 or GLYMA.10G114200 or GLYMA.14G210700 or GLYMA.02G241100 or GLYMA.19G104700 or GLYMA.06G001900 or GLYMA.18G044400 or GLYMA.U041600 or GLYMA.04G245100 or GLYMA.13G152500 or GLYMA.06G118100

1232. 2.4.1.195-RXN (2_4_1_195_RXN_c)
   UDP-alpha;-D-glucose + phenylacetothiohydroximate => UDP + benzyl-desulfoglucosinolate  (cytosol)
   Genes: GLYMA.02G029900 or GLYMA.01G036000

1233. 2.4.1.210-RXN (2_4_1_210_RXN_c)
   H2O + UDP-alpha;-D-glucose + limonin => 2 H+ + UDP + glucosyl-limonin  (cytosol)
   Genes: GLYMA.19G029600

1234. 2.4.1.218-RXN (2_4_1_218_RXN_c)
   UDP-alpha;-D-glucose + benzene-1,4-diol => H+ + UDP + hydroquinone-O-beta;-D-glucopyranoside  (cytosol)
   Genes: GLYMA.08G338700 or GLYMA.19G254500 or GLYMA.08G338500 or GLYMA.07G116500 or GLYMA.08G338800 or GLYMA.01G074600 or GLYMA.07G110300 or GLYMA.08G338200 or GLYMA.19G102800 or GLYMA.07G119400 or GLYMA.08G367000 or GLYMA.07G110500 or GLYMA.08G338100 or GLYMA.03G116100 or GLYMA.08G338900 or GLYMA.03G104500 or GLYMA.03G256500 or GLYMA.03G115800 or GLYMA.08G338300 or GLYMA.03G116200 or GLYMA.03G104800 or GLYMA.08G338600 or GLYMA.03G104700

1235. GALLATE-1-BETA-GLUCOSYLTRANSFERASE-RXN (GALLATE_1_BETA_GLUCOSYLTRANSFERASE_RXN_c)
   UDP-alpha;-D-glucose + gallate => UDP + 1-O-galloyl-beta;-D-glucose  (cytosol)
   Genes: GLYMA.20G128100 or GLYMA.14G166400

1236. RXN-11655 (RXN_11655_c)
   UDP-alpha;-D-glucose + indole-3-butyrate => UDP + indole-3-butyryl-glucose  (cytosol)
   Genes: GLYMA.02G230900 or GLYMA.18G265700 or GLYMA.09G246000 or GLYMA.02G231000 or GLYMA.11G164600 or GLYMA.14G198100 or GLYMA.14G198300

1237. RXN-11660 (RXN_11660_c)
   UDP-alpha;-D-glucose + benzoate => UDP + benzoyl-beta;-D-glucopyranose  (cytosol)
   Genes: GLYMA.13G061400 or GLYMA.08G125600 or GLYMA.02G310200

1238. RXN-11705 (RXN_11705_c)
   UDP-alpha;-D-glucose + gentisate => H+ + UDP + 2,5-dihydroxybenzoate 5-O-beta;-D-glucoside  (cytosol)
   Genes: GLYMA.01G067100 or GLYMA.06G206700 or GLYMA.14G054400

1239. RXN-12123 (RXN_12123_c)
   UDP-alpha;-D-glucose + solasodine => H+ + UDP + solasodine 3-O-beta;-D-glucopyranoside  (cytosol)
   Genes: GLYMA.10G224000 or GLYMA.02G081000 or GLYMA.20G167900 or GLYMA.17G119100

1240. RXN-12127 (RXN_12127_c)
   UDP-alpha;-D-glucose + cholesterol => H+ + UDP + cholesteryl-beta;-D-glucoside  (cytosol)
   Genes: GLYMA.18G239800 or GLYMA.03G083100 or GLYMA.18G149700 or GLYMA.08G184700

1241. RXN-12370 (RXN_12370_c)
   UDP-alpha;-D-glucose + 4-tyrosol => H+ + UDP + salidroside  (cytosol)
   Genes: GLYMA.02G104600 or GLYMA.02G105000

1242. RXN-13121 (RXN_13121_c)
   UDP-alpha;-D-glucose + 2-deoxystreptamine => H+ + UDP + 2'-deamino-2'-hydroxyparomamine  (cytosol)
   Genes: GLYMA.13G339400

1243. flavonol 3-O-glucosyltransferase (RXN_13452_c)
   UDP-alpha;-D-glucose + daphnetin => H+ + UDP + 3-O-beta;-D-glucosyl-daphnetin  (cytosol)
   Genes: GLYMA.09G082900 or GLYMA.02G309800

1244. steviol UDP glucosyltransferase (RXN_13511_c)
   UDP-alpha;-D-glucose + steviol => H+ + UDP + steviolmonoside  (cytosol)
   Genes: GLYMA.14G198600 or GLYMA.18G057800

1245. steviolmonoside 19-O-UDP glucosyltransferase (RXN_13512_c)
   UDP-alpha;-D-glucose + steviolmonoside => H+ + UDP + rubusoside  (cytosol)
   Genes: GLYMA.09G245900 or GLYMA.16G158100 or GLYMA.18G247000

1246. rubusoside 2'-O-UDP glucosyltransferase (RXN_13515_c)
   UDP-alpha;-D-glucose + rubusoside => H+ + UDP + stevioside  (cytosol)

1247. stevioside 3'-O-UDP glucosyltransferase (RXN_13517_c)
   UDP-alpha;-D-glucose + stevioside => H+ + UDP + rebaudioside A  (cytosol)

1248. steviolmonoside 2'-O-UDP glucosyltransferase (RXN_13513_c)
   UDP-alpha;-D-glucose + steviolmonoside => H+ + UDP + steviolbioside  (cytosol)

1249. steviolbioside 19-O-UDP glucosyltransferase (RXN_13514_c)
   UDP-alpha;-D-glucose + steviolbioside => H+ + UDP + stevioside  (cytosol)
   Genes: GLYMA.09G245900 or GLYMA.16G158100 or GLYMA.18G247000

1250. steviolbioside 3'-O-UDP glucosyltransferase (RXN_13516_c)
   UDP-alpha;-D-glucose + steviolbioside => H+ + UDP + rebaudioside B  (cytosol)

1251. bebaudioside B 19-O-UDP glucosyltransferase (RXN_13518_c)
   UDP-alpha;-D-glucose + rebaudioside B => H+ + UDP + rebaudioside A  (cytosol)
   Genes: GLYMA.09G245900 or GLYMA.16G158100 or GLYMA.18G247000

1252. steviol 19-O-UDP glucosyltransferase (RXN_13520_c)
   UDP-alpha;-D-glucose + steviol => H+ + UDP + 19-O-beta;-glucopyranosyl-steviol  (cytosol)
   Genes: GLYMA.09G245900 or GLYMA.16G158100 or GLYMA.18G247000

1253. 19-O-beta;-glucopyranosyl steviol 13-O-glucosyltransferase (RXN_13521_c)
   UDP-alpha;-D-glucose + 19-O-beta;-glucopyranosyl-steviol => H+ + UDP + rubusoside  (cytosol)
   Genes: GLYMA.14G198600 or GLYMA.18G057800

1254. curcumin 4'-O-beta;-D-gentiobioside 1,6-glucosyltransferase (RXN_13813_c)
   UDP-alpha;-D-glucose + curcumin 4'-O-beta;-D-gentiobioside => H+ + UDP + curcumin 4'-O-beta;-D-gentiotrioside  (cytosol)

1255. curcumin 4'-O-beta;-D-gentiotrioside 1,6-glucosyltransferase (RXN_13814_c)
   UDP-alpha;-D-glucose + curcumin 4'-O-beta;-D-gentiotrioside => H+ + UDP + curcumin 4'-O-beta;-D-gentiotetraside  (cytosol)

1256. quercetin 3-glycoside 2"-glucosyltransferase (RXN_14001_c)
   UDP-alpha;-D-glucose + quercetin 3-O-sophoroside => H+ + UDP + quercetin 3-O-beta;-D-glucosyl-(1->2)-glucosyl-(1->2)-beta;-D-glucoside  (cytosol)

1257. 2,5,7-trihydroxyflavanone dibenzoylmethane tautomer 8C-glucosyltransferase (RXN_14085_c)
   UDP-alpha;-D-glucose + 2,5,7-trihydroxyflavanone dibenzoylmethane tautomer => 2 H+ + UDP + 8C-glucosyl-2,5,7-trihydroxyflavanone  (cytosol)
   Genes: GLYMA.16G212000 or GLYMA.09G162400

1258. 2,5,7-trihydroxyflavanone 8C-glucoside dehydratase (RXN_14087_c)
   H+ + 8C-glucosyl-2,5,7-trihydroxyflavanone => H2O + 8C-hexosyl chrysin  (cytosol)

1259. 2,5,7-trihydroxyflavanone dibenzoylmethane tautomer 6C-glucosyltransferase (RXN_14086_c)
   UDP-alpha;-D-glucose + 2,5,7-trihydroxyflavanone dibenzoylmethane tautomer => H+ + UDP + 6C-glucosyl-2,5,7-trihydroxyflavanone  (cytosol)
   Genes: GLYMA.16G212000 or GLYMA.09G162400

1260. 2,5,7-trihydroxyflavanone 6C-glucoside dehydratase (RXN_14088_c)
   6C-glucosyl-2,5,7-trihydroxyflavanone => H+ + H2O + 6C-hexosyl chrysin  (cytosol)

1261. wogonin 7-O-glucosyltransferase (RXN_14239_c)
   UDP-alpha;-D-glucose + wogonin => H+ + UDP + wogonin 7-O-beta;-D-glucoside  (cytosol)

1262. RXN-1442 (RXN_1442_c)
   UDP-alpha;-D-glucose + indolylmethylthiohydroximate => UDP + indolylmethyl-desulfoglucosinolate  (cytosol)
   Genes: GLYMA.01G036000 or GLYMA.02G029900

1263. RXN-15236 (RXN_15236_c)
   UDP-alpha;-D-glucose + 7-deoxyloganetin => H+ + UDP + 7-deoxyloganin  (cytosol)
   Genes: GLYMA.13G196400 or GLYMA.14G151500 or GLYMA.08G178300 or GLYMA.14G175400 or GLYMA.15G234700 or GLYMA.19G036100 or GLYMA.19G028000 or GLYMA.04G100500 or GLYMA.20G057500 or GLYMA.13G029500 or GLYMA.19G035800 or GLYMA.12G149400 or GLYMA.U025200 or GLYMA.14G175800 or GLYMA.13G051800 or GLYMA.14G175000 or GLYMA.04G188100 or GLYMA.15G054400 or GLYMA.19G038500 or GLYMA.18G265900 or GLYMA.06G241400 or GLYMA.19G036000 or GLYMA.08G244700 or GLYMA.18G266000 or GLYMA.14G198000 or GLYMA.06G102300 or GLYMA.01G033100 or GLYMA.15G051300 or GLYMA.13G029900 or GLYMA.15G054300 or GLYMA.13G090300 or GLYMA.15G054500 or GLYMA.08G178200 or GLYMA.14G175100 or GLYMA.02G194600 or GLYMA.13G058000 or GLYMA.03G091400 or GLYMA.08G243700

1264. (+)-secoisolariciresinol glucosyltransferase (RXN_15442_c)
   UDP-alpha;-D-glucose + (+)-secoisolariciresinol => H+ + UDP + (+)-secoisolariciresinol monoglucoside  (cytosol)
   Genes: GLYMA.19G025100 or GLYMA.13G061500 or GLYMA.13G173900 or GLYMA.13G061600 or GLYMA.19G025200 or GLYMA.18G247100

1265. (+)-secoisolariciresinol monoglucoside glucosyltransferase (RXN_15443_c)
   UDP-alpha;-D-glucose + (+)-secoisolariciresinol monoglucoside => H+ + UDP + (+)-secoisolariciresinol diglucoside  (cytosol)
   Genes: GLYMA.19G025100 or GLYMA.13G061500 or GLYMA.13G173900 or GLYMA.13G061600 or GLYMA.19G025200 or GLYMA.18G247100

1266. RXN-2208 (RXN_2208_c)
   UDP-alpha;-D-glucose + 4-methylthiobutylhydroximate => H+ + UDP + 3-methylthiopropyl-desulfoglucosinolate  (cytosol)
   Genes: GLYMA.01G036000 or GLYMA.02G029900

1267. RXN-4721 (RXN_4721_c)
   UDP-alpha;-D-glucose + trans-zeatin => H+ + UDP + trans-zeatin-7-N-glucoside  (cytosol)
   Genes: GLYMA.11G225600 or GLYMA.11G225500

1268. RXN-4722 (RXN_4722_c)
   UDP-alpha;-D-glucose + trans-zeatin => H+ + UDP + trans-zeatin-9-N-glucoside  (cytosol)
   Genes: GLYMA.11G225600 or GLYMA.11G225500

1269. RXN-4723 (RXN_4723_c)
   UDP-alpha;-D-glucose + trans-zeatin => H+ + UDP + trans-zeatin-O-glucoside  (cytosol)
   Genes: GLYMA.10G108400 or GLYMA.10G107900 or GLYMA.02G184200 or GLYMA.02G186000 or GLYMA.19G187200 or GLYMA.19G136700 or GLYMA.19G029300 or GLYMA.19G187600 or GLYMA.03G187000 or GLYMA.19G029500 or GLYMA.03G186900 or GLYMA.10G062200 or GLYMA.01G085400 or GLYMA.01G085700 or GLYMA.19G029700 or GLYMA.13G056600 or GLYMA.03G187500 or GLYMA.13G056800 or GLYMA.01G085800 or GLYMA.14G002500 or GLYMA.03G134500 or GLYMA.01G085600 or GLYMA.03G187700

1270. RXN-4736 (RXN_4736_c)
   UDP-alpha;-D-glucose + trans-zeatin-O-glucoside => H+ + UDP + trans-zeatin-O-glucoside-7-N-glucoside  (cytosol)
   Genes: GLYMA.11G225600 or GLYMA.11G225500

1271. RXN-4724 (RXN_4724_c)
   UDP-alpha;-D-glucose + dihydrozeatin => H+ + UDP + dihydrozeatin-7-N-glucose  (cytosol)

1272. RXN-4725 (RXN_4725_c)
   UDP-alpha;-D-glucose + dihydrozeatin => H+ + UDP + dihydrozeatin-9-N-glucoside  (cytosol)
   Genes: GLYMA.11G225600 or GLYMA.11G225500

1273. RXN-4737 (RXN_4737_c)
   UDP-alpha;-D-glucose + dihydrozeatin-9-N-glucoside => H+ + UDP + dihydrozeatin-9-N-glucoside-O-glucoside  (cytosol)
   Genes: GLYMA.19G187200 or GLYMA.19G029300 or GLYMA.19G187600 or GLYMA.03G187000 or GLYMA.19G029500 or GLYMA.03G186900 or GLYMA.10G062200 or GLYMA.01G085400 or GLYMA.01G085700 or GLYMA.19G029700 or GLYMA.13G056600 or GLYMA.03G187500 or GLYMA.13G056800 or GLYMA.01G085800 or GLYMA.14G002500 or GLYMA.01G085600 or GLYMA.03G187700

1274. RXN-4726 (RXN_4726_c)
   UDP-alpha;-D-glucose + dihydrozeatin => H+ + UDP + dihydrozeatin-O-glucoside  (cytosol)
   Genes: GLYMA.19G187200 or GLYMA.19G029300 or GLYMA.19G187600 or GLYMA.03G187000 or GLYMA.19G029500 or GLYMA.03G186900 or GLYMA.10G062200 or GLYMA.01G085400 or GLYMA.01G085700 or GLYMA.19G029700 or GLYMA.13G056600 or GLYMA.03G187500 or GLYMA.13G056800 or GLYMA.01G085800 or GLYMA.14G002500 or GLYMA.01G085600 or GLYMA.03G187700

1275. RXN-4727 (RXN_4727_c)
   UDP-alpha;-D-glucose + N6-dimethylallyladenine => H+ + UDP + isopentenyladenine-7-N-glucoside  (cytosol)
   Genes: GLYMA.11G225600 or GLYMA.11G225500

1276. RXN-4728 (RXN_4728_c)
   UDP-alpha;-D-glucose + N6-dimethylallyladenine => H+ + UDP + isopentenyladenine-9-N-glucoside  (cytosol)
   Genes: GLYMA.11G225600 or GLYMA.11G225500

1277. RXN-4729 (RXN_4729_c)
   UDP-alpha;-D-glucose + benzyladenine => H+ + UDP + benzyladenine-7-N-glucoside  (cytosol)
   Genes: GLYMA.11G225600 or GLYMA.11G225500

1278. RXN-4730 (RXN_4730_c)
   UDP-alpha;-D-glucose + benzyladenine => H+ + UDP + benzyladenine-9-N-glucoside  (cytosol)
   Genes: GLYMA.11G225600 or GLYMA.11G225500

1279. RXN-4731 (RXN_4731_c)
   UDP-alpha;-D-glucose + kinetin => H+ + UDP + kinetin-7-N-glucoside  (cytosol)
   Genes: GLYMA.11G225600 or GLYMA.11G225500

1280. RXN-4732 (RXN_4732_c)
   UDP-alpha;-D-glucose + kinetin => H+ + UDP + kinetin-9-N-glucoside  (cytosol)
   Genes: GLYMA.11G225600 or GLYMA.11G225500

1281. RXN-4733 (RXN_4733_c)
   UDP-alpha;-D-glucose + cis-zeatin => H+ + UDP + cis-zeatin-7-N-glucoside  (cytosol)
   Genes: GLYMA.11G225600 or GLYMA.11G225500

1282. RXN-4734 (RXN_4734_c)
   UDP-alpha;-D-glucose + cis-zeatin => H+ + UDP + cis-zeatin-9-N-glucoside  (cytosol)
   Genes: GLYMA.11G225600 or GLYMA.11G225500

1283. RXN-4735 (RXN_4735_c)
   UDP-alpha;-D-glucose + cis-zeatin => H+ + UDP + cis-zeatin-O-glucoside  (cytosol)
   Genes: GLYMA.19G187400 or GLYMA.18G274400 or GLYMA.03G187200 or GLYMA.19G187700 or GLYMA.10G062600 or GLYMA.19G187000 or GLYMA.03G187400 or GLYMA.19G187500 or GLYMA.19G187100 or GLYMA.10G062300 or GLYMA.19G187200 or GLYMA.16G073900 or GLYMA.19G029300 or GLYMA.19G187600 or GLYMA.03G187000 or GLYMA.19G029500 or GLYMA.03G186900 or GLYMA.10G062200 or GLYMA.01G085400 or GLYMA.01G085700 or GLYMA.19G029700 or GLYMA.13G056600 or GLYMA.03G187500 or GLYMA.13G056800 or GLYMA.01G085800 or GLYMA.14G002500 or GLYMA.01G085600 or GLYMA.03G187700

1284. RXN-10639 (RXN_10639_c)
   alpha;-D-glucose 1-phosphate <=> beta;-D-glucose 1-phosphate  (cytosol)

1285. BETA-PHOSPHOGLUCOMUTASE-RXN (BETA_PHOSPHOGLUCOMUTASE_RXN_c)
   beta;-D-glucose 1-phosphate => beta;-D-glucose 6-phosphate  (cytosol)

1286. RXN66-532 (RXN66_532_c)
   alpha;-D-glucose 1-phosphate <=> D-glucopyranose 6-phosphate  (cytosol)
   Genes: GLYMA.03G042000 or GLYMA.05G237000 or GLYMA.08G044100 or GLYMA.20G018000 or GLYMA.10G210700 or GLYMA.20G179900 or GLYMA.03G046100 or GLYMA.10G241000 or GLYMA.20G153600

1287. MYO-INOSITOL-1-PHOSPHATE-SYNTHASE-RXN (MYO_INOSITOL_1_PHOSPHATE_SYNTHASE_RXN_c)
   D-glucopyranose 6-phosphate => 1D-myo-inositol 3-monophosphate  (cytosol)
   Genes: GLYMA.18G018600 or GLYMA.05G180600 or GLYMA.08G138200 or GLYMA.11G238800

1288. RXN-13720 (RXN_13720_c)
   D-glucopyranose 6-phosphate => beta;-D-fructofuranose 6-phosphate  (cytosol)
   Genes: GLYMA.06G093100 or GLYMA.04G032600 or GLYMA.02G212600 or GLYMA.04G092400 or GLYMA.14G180500 or GLYMA.19G017200 or GLYMA.06G094300 or GLYMA.06G032500

1289. UTPHEXPURIDYLYLTRANS-RXN (UTPHEXPURIDYLYLTRANS_RXN_c)
   H+ + UTP + alpha;-D-galactose 1-phosphate => UDP-alpha;-D-galactose + diphosphate  (cytosol)
   Genes: GLYMA.16G153300 or GLYMA.06G118100 or GLYMA.04G245100

1290. RXN1F-775 (RXN1F_775_c)
   UDP-alpha;-D-glucose + cyanidin => UDP + cyanidin-3-O-beta;-D-glucoside  (cytosol)

1291. cyanidin 3-O-glucoside 2-O"-xylosyltransferase (RXN_15326_c)
   UDP-alpha;-D-xylose + cyanidin-3-O-beta;-D-glucoside => UDP + cyanidin 3-O-[2"-O-(xylosyl) glucoside  (cytosol)
   Genes: GLYMA.06G235000

1292. RXN-8169 (RXN_8169_c)
   UDP-alpha;-D-glucose + cyanidin-3-O-beta;-D-glucoside => H+ + UDP + cyanidin 3,5-di-O-beta;-D-glucoside  (cytosol)

1293. RXN-8176 (RXN_8176_c)
   UDP-alpha;-D-glucose + cyanidin-3-O-beta;-D-glucoside => H+ + UDP + cyanidin 3-O-sophoroside  (cytosol)
   Genes: GLYMA.12G131900 or GLYMA.12G132500 or GLYMA.13G289100 or GLYMA.13G289200 or GLYMA.12G120200 or GLYMA.12G212700 or GLYMA.18G085800 or GLYMA.12G212600 or GLYMA.13G254700 or GLYMA.06G285700 or GLYMA.13G289000 or GLYMA.08G332500

1294. (+)-dihydrokaempferol 3',5'-hydroxylase (RXN_7782_c)
   H+ + 2 NADPH + 2 oxygen + (+)-dihydrokaempferol => 2 NADP+ + 2 H2O + dihydromyricetin  (cytosol)

1295. RXN1F-93 (RXN1F_93_c)
   oxygen + 2-oxoglutarate + (+)-dihydrokaempferol => H+ + CO2 + succinate + H2O + kaempferol  (cytosol)
   Genes: GLYMA.07G179800 or GLYMA.07G150900 or GLYMA.18G201900

1296. kaempferol 3'-monooxygenase (RXN_12510_c)
   H+ + NADPH + oxygen + kaempferol => NADP+ + H2O + quercetin  (cytosol)
   Genes: GLYMA.17G077600 or GLYMA.01G061100

1297. RXN1F-461 (RXN1F_461_c)
   UDP-alpha;-D-glucose + kaempferol => H+ + UDP + kaempferol-3-glucoside  (cytosol)

1298. RXN-8289 (RXN_8289_c)
   UDP-alpha;-D-glucose + kaempferol-3-glucoside => H+ + UDP + kaempferol 3-O-beta;-D-glucosyl-(1->2)-glucoside  (cytosol)

1299. RXN-113 (RXN_113_c)
   oxygen + 2-oxoglutarate + gibberellin A20 => CO2 + succinate + gibberellin A29  (cytosol)
   Genes: GLYMA.07G236100 or GLYMA.19G218700 or GLYMA.10G010700 or GLYMA.09G032200 or GLYMA.17G037300 or GLYMA.03G221600 or GLYMA.02G010100 or GLYMA.10G123000 or GLYMA.15G248400 or GLYMA.05G130600 or GLYMA.08G085400 or GLYMA.13G259400 or GLYMA.15G252100 or GLYMA.13G218200 or GLYMA.15G242600 or GLYMA.15G093900 or GLYMA.13G259500

1300. RXN-114 (RXN_114_c)
   oxygen + 2-oxoglutarate + gibberellin A29 => H+ + CO2 + succinate + H2O + gibberellin A29-catabolite  (cytosol)
   Genes: GLYMA.13G218200 or GLYMA.15G093900 or GLYMA.01G105200 or GLYMA.13G259500 or GLYMA.15G248400 or GLYMA.15G252100 or GLYMA.13G259400

1301. RXN-115 (RXN_115_c)
   oxygen + 2-oxoglutarate + gibberellin A1 => CO2 + succinate + gibberellin A8  (cytosol)
   Genes: GLYMA.11G035500 or GLYMA.18G215200 or GLYMA.14G058600 or GLYMA.02G257900 or GLYMA.06G193100 or GLYMA.05G063300 or GLYMA.15G248400 or GLYMA.11G104800 or GLYMA.05G130600 or GLYMA.08G085400 or GLYMA.01G105200 or GLYMA.18G061300 or GLYMA.13G259400 or GLYMA.17G145200 or GLYMA.10G010700 or GLYMA.07G236100 or GLYMA.17G178300 or GLYMA.10G123000 or GLYMA.15G252100 or GLYMA.13G288000 or GLYMA.17G037300 or GLYMA.12G029800 or GLYMA.05G081600 or GLYMA.11G003200 or GLYMA.03G221600 or GLYMA.U002000 or GLYMA.13G218200 or GLYMA.02G010100 or GLYMA.15G242600 or GLYMA.15G093900 or GLYMA.19G218700 or GLYMA.12G213700 or GLYMA.09G032200 or GLYMA.20G141200 or GLYMA.13G259500

1302. RXN-118 (RXN_118_c)
   oxygen + 2-oxoglutarate + gibberellin A8 => H+ + CO2 + succinate + H2O + gibberellin A8-catabolite  (cytosol)
   Genes: GLYMA.13G218200 or GLYMA.15G093900 or GLYMA.01G105200 or GLYMA.13G259500 or GLYMA.15G248400 or GLYMA.15G252100 or GLYMA.13G259400 or GLYMA.05G130600

1303. RXN-171 (RXN_171_c)
   oxygen + 2-oxoglutarate + gibberellin A9 => CO2 + succinate + gibberellin A51  (cytosol)
   Genes: GLYMA.07G236100 or GLYMA.19G218700 or GLYMA.10G010700 or GLYMA.13G218200 or GLYMA.15G093900 or GLYMA.09G032200 or GLYMA.17G037300 or GLYMA.03G221600 or GLYMA.13G259500 or GLYMA.15G248400 or GLYMA.02G010100 or GLYMA.15G252100 or GLYMA.08G085400 or GLYMA.13G259400 or GLYMA.05G130600 or GLYMA.10G123000 or GLYMA.15G242600

1304. RXN-172 (RXN_172_c)
   oxygen + 2-oxoglutarate + gibberellin A51 => H+ + CO2 + succinate + H2O + gibberellin A51-catabolite  (cytosol)
   Genes: GLYMA.13G218200 or GLYMA.15G093900 or GLYMA.13G259500 or GLYMA.15G248400 or GLYMA.08G085400 or GLYMA.13G259400 or GLYMA.05G130600 or GLYMA.10G123000

1305. RXN-292 (RXN_292_c)
   oxygen + 2-oxoglutarate + gibberellin A34 => H+ + CO2 + succinate + H2O + gibberellin A34-catabolite  (cytosol)
   Genes: GLYMA.13G259500 or GLYMA.15G248400 or GLYMA.15G252100 or GLYMA.13G259400 or GLYMA.05G130600 or GLYMA.08G085400 or GLYMA.10G123000 or GLYMA.13G218200 or GLYMA.15G093900

1306. RXN-6522 (RXN_6522_c)
   oxygen + 2-oxoglutarate + gibberellin A15 (open lactone form) => CO2 + succinate + gibberellin A37  (cytosol)
   Genes: GLYMA.07G015900

1307. RXN-7590 (RXN_7590_c)
   oxygen + 2-oxoglutarate + gibberellin A37 => CO2 + succinate + H2O + gibberellin A36  (cytosol)

1308. RXN-6523 (RXN_6523_c)
   oxygen + 2-oxoglutarate + gibberellin A24 => CO2 + succinate + gibberellin A36  (cytosol)
   Genes: GLYMA.07G015900

1309. RXN-6524 (RXN_6524_c)
   H+ + oxygen + 2-oxoglutarate + gibberellin44 (open lactone form) => CO2 + succinate + H2O + gibberellin A38  (cytosol)

1310. RXN-6541 (RXN_6541_c)
   oxygen + 2-oxoglutarate + gibberellin A25 => CO2 + succinate + gibberellin A13  (cytosol)
   Genes: GLYMA.07G015900

1311. RXN-6542 (RXN_6542_c)
   oxygen + 2-oxoglutarate + gibberellin A13 => CO2 + succinate + gibberellin A43  (cytosol)
   Genes: GLYMA.07G015900

1312. RXN-6543 (RXN_6543_c)
   oxygen + 2-oxoglutarate + gibberellin A25 => CO2 + succinate + gibberellin A46  (cytosol)
   Genes: GLYMA.07G015900

1313. RXN-6544 (RXN_6544_c)
   oxygen + 2-oxoglutarate + gibberellin A12 => CO2 + succinate + gibberellin A14  (cytosol)
   Genes: GLYMA.07G015900

1314. RXN-7589 (RXN_7589_c)
   oxygen + 2-oxoglutarate + gibberellin A14 => CO2 + succinate + gibberellin A37  (cytosol)
   Genes: GLYMA.07G209100 or GLYMA.02G136200 or GLYMA.02G136100 or GLYMA.04G070500

1315. RXN-6546 (RXN_6546_c)
   oxygen + 2-oxoglutarate + gibberellin A17 => CO2 + succinate + gibberellin A28  (cytosol)
   Genes: GLYMA.07G015900

1316. RXN-6547 (RXN_6547_c)
   oxygen + 2-oxoglutarate + gibberellin A28 => CO2 + succinate + (2beta;OH)-gibberellin28  (cytosol)
   Genes: GLYMA.07G015900

1317. RXN-6550 (RXN_6550_c)
   oxygen + 2-oxoglutarate + gibberellin A4 => CO2 + succinate + gibberellin A34  (cytosol)
   Genes: GLYMA.07G015900 or GLYMA.05G130600 or GLYMA.08G085400 or GLYMA.10G123000 or GLYMA.13G218200 or GLYMA.15G093900

1318. RXN-6685 (RXN_6685_c)
   oxygen + 2-oxoglutarate + DIBOA-beta;-D-glucoside => CO2 + succinate + TRIBOA-beta;-D-glucoside  (cytosol)
   Genes: GLYMA.07G168500

1319. RXN-6687 (RXN_6687_c)
   S-adenosyl-L-methionine + TRIBOA-beta;-D-glucoside => H+ + S-adenosyl-L-homocysteine + DIMBOA-beta;-D-glucoside  (cytosol)

1320. RXN-7648 (RXN_7648_c)
   oxygen + 2-oxoglutarate + (2S)-pinocembrin => CO2 + succinate + (2R,3R)-pinobanksin  (cytosol)

1321. RXN-8152 (RXN_8152_c)
   oxygen + 2-oxoglutarate + codeine => CO2 + succinate + formaldehyde + morphine  (cytosol)
   Genes: GLYMA.07G209000 or GLYMA.05G137600 or GLYMA.01G061200 or GLYMA.12G235200 or GLYMA.05G096200 or GLYMA.13G264000 or GLYMA.05G094600 or GLYMA.13G366900 or GLYMA.17G025000 or GLYMA.19G073100 or GLYMA.15G240600 or GLYMA.05G137800 or GLYMA.18G184800 or GLYMA.12G235100 or GLYMA.18G184900 or GLYMA.08G149800 or GLYMA.01G056100 or GLYMA.17G108400 or GLYMA.06G008400 or GLYMA.04G008600 or GLYMA.07G176600 or GLYMA.02G124700 or GLYMA.13G222100 or GLYMA.20G011000 or GLYMA.15G090100

1322. RXN-947 (RXN_947_c)
   oxygen + 2-oxoglutarate + gibberellin A12 => CO2 + succinate + gibberellin A110  (cytosol)
   Genes: GLYMA.05G081600 or GLYMA.12G029800 or GLYMA.20G141200 or GLYMA.17G145200 or GLYMA.18G061300 or GLYMA.13G288000 or GLYMA.12G213700 or GLYMA.11G104800 or GLYMA.17G178300 or GLYMA.11G003200 or GLYMA.11G035500 or GLYMA.18G215200 or GLYMA.06G193100 or GLYMA.05G063300 or GLYMA.13G287600 or GLYMA.12G214000 or GLYMA.11G172500

1323. 2,4-dichlorophenoxyacetate alpha;-ketoglutarate dioxygenase (RXN_9863_c)
   oxygen + 2-oxoglutarate + 2,4-dichlorophenoxyacetate => CO2 + succinate + Glyoxalate + 2,4-dichlorophenol  (cytosol)
   Genes: GLYMA.02G101400

1324. RXN-9864 (RXN_9864_c)
   oxygen + 2-oxoglutarate + 4-chloro-2-methylphenoxyacetate => CO2 + succinate + Glyoxalate + 2-methyl-4-chlorophenol  (cytosol)
   Genes: GLYMA.02G101400

1325. RXN-991 (RXN_991_c)
   oxygen + 2-oxoglutarate + gibberellin A53 => CO2 + succinate + gibberellin A97  (cytosol)
   Genes: GLYMA.05G081600 or GLYMA.12G029800 or GLYMA.15G093900 or GLYMA.20G141200 or GLYMA.17G145200 or GLYMA.18G061300 or GLYMA.13G288000 or GLYMA.12G213700 or GLYMA.11G104800 or GLYMA.17G178300 or GLYMA.11G003200 or GLYMA.11G035500 or GLYMA.18G215200 or GLYMA.06G193100 or GLYMA.05G063300 or GLYMA.13G287600 or GLYMA.12G214000 or GLYMA.11G172500

1326. RXN0-984 (RXN0_984_c)
   oxygen + 2-oxoglutarate + N1-methyladenine => CO2 + succinate + formaldehyde + adenine  (cytosol)
   Genes: GLYMA.19G263000 or GLYMA.20G056000 or GLYMA.01G129600

1327. RXN0-985 (RXN0_985_c)
   oxygen + 2-oxoglutarate + N3-methylcytosine => H+ + CO2 + succinate + formaldehyde + cytosine  (cytosol)
   Genes: GLYMA.19G263000 or GLYMA.20G056000 or GLYMA.01G129600

1328. CYTDEAM-RXN (CYTDEAM_RXN_c)
   H+ + H2O + cytosine => uracil + ammonium  (cytosol)

1329. 1.3.1.2-RXN (1_3_1_2_RXN_c)
   H+ + NADPH + uracil => NADP+ + 5,6-dihydrouracil  (cytosol)
   Genes: GLYMA.09G172700 or GLYMA.07G105400

1330. DIHYDROPYRIMIDINASE-RXN (DIHYDROPYRIMIDINASE_RXN_c)
   H2O + 5,6-dihydrouracil => H+ + 3-ureidopropionate  (cytosol)
   Genes: GLYMA.08G177500 or GLYMA.15G055500 or GLYMA.02G278600 or GLYMA.14G036000

1331. BETA-UREIDOPROPIONASE-RXN (BETA_UREIDOPROPIONASE_RXN_c)
   2 H+ + H2O + 3-ureidopropionate => CO2 + beta;-alanine + ammonium  (cytosol)
   Genes: GLYMA.07G182100

1332. URACIL-PRIBOSYLTRANS-RXN (URACIL_PRIBOSYLTRANS_RXN_c)
   uracil + 5-phospho-alpha;-D-ribose 1-diphosphate => diphosphate + UMP  (cytosol)
   Genes: GLYMA.17G214000 or GLYMA.19G051200 or GLYMA.02G302900 or GLYMA.18G073400 or GLYMA.16G058200 or GLYMA.08G333400 or GLYMA.14G011000 or GLYMA.19G089100 or GLYMA.17G129000 or GLYMA.12G160200 or GLYMA.07G168300 or GLYMA.05G047200 or GLYMA.12G141800 or GLYMA.03G069600 or GLYMA.01G099700

1333. RXN-12002 (RXN_12002_c)
   ATP + UMP => UDP + ADP  (cytosol)
   Genes: GLYMA.09G232300 or GLYMA.12G004200 or GLYMA.05G095600 or GLYMA.15G239100 or GLYMA.05G189900 or GLYMA.10G201400 or GLYMA.08G147500 or GLYMA.10G065100 or GLYMA.20G189000 or GLYMA.03G102700 or GLYMA.07G121000 or GLYMA.13G149900

1334. RXN-14025 (RXN_14025_c)
   H2O + UMP => phosphate + uridine  (cytosol)

1335. URIDINE-NUCLEOSIDASE-RXN (URIDINE_NUCLEOSIDASE_RXN_c)
   H2O + uridine => uracil + D-ribofuranose  (cytosol)
   Genes: GLYMA.03G193800 or GLYMA.19G193700 or GLYMA.04G126900

1336. URIDINEKIN-RXN (URIDINEKIN_RXN_c)
   ATP + uridine => H+ + ADP + UMP  (cytosol)
   Genes: GLYMA.17G214000 or GLYMA.19G051200 or GLYMA.02G302900 or GLYMA.18G073400 or GLYMA.16G058200 or GLYMA.08G333400 or GLYMA.14G011000 or GLYMA.19G089100 or GLYMA.17G129000 or GLYMA.01G070300 or GLYMA.20G017000 or GLYMA.17G083300 or GLYMA.02G127400 or GLYMA.07G218600 or GLYMA.05G016700 or GLYMA.12G160200 or GLYMA.19G161200 or GLYMA.07G168300 or GLYMA.05G047200 or GLYMA.12G141800 or GLYMA.03G158800

1337. UMPKI-RXN (UMPKI_RXN_c)
   ATP + UMP => UDP + ADP  (cytosol)
   Genes: GLYMA.03G102700 or GLYMA.07G121000

1338. GTP:uridine 5'-phosphotransferase (URKI_RXN_c)
   GTP + uridine => H+ + GDP + UMP  (cytosol)
   Genes: GLYMA.17G214000 or GLYMA.19G051200 or GLYMA.02G302900 or GLYMA.18G073400 or GLYMA.16G058200 or GLYMA.08G333400 or GLYMA.14G011000 or GLYMA.19G089100 or GLYMA.17G129000 or GLYMA.12G160200 or GLYMA.07G168300 or GLYMA.05G047200 or GLYMA.12G141800

1339. URPHOS-RXN (URPHOS_RXN_c)
   phosphate + uridine => uracil + alpha;-D-ribose-1-phosphate  (cytosol)

1340. RXN0-986 (RXN0_986_c)
   oxygen + 2-oxoglutarate + 1-ethyladenine => CO2 + succinate + Acetaldehyde + adenine  (cytosol)
   Genes: GLYMA.19G263000 or GLYMA.20G056000 or GLYMA.01G129600

1341. RXN1F-101 (RXN1F_101_c)
   oxygen + 2-oxoglutarate + gibberellin A19 => H+ + CO2 + succinate + gibberellin A17  (cytosol)